AGORA2 Lachnoclostridium nov ERR2230065: Folate metabolism
Organism: Lachnoclostridium nov ERR2230065
19 reactions and 12 genes.
Reactions are grouped by the subsystem they have in other AGORA2 strains.

- 7,8-dihydroneopterin 3-triphosphate(4-) + 3 H2O => Dihydroneopterin + 2 H+ + 3 phosphate in the cytoplasm. alkaline phosphatase (Dihydroneopterin) (EC 3.1.3.1), encoded by ERR2230065.contigs.RAST.CDS.2006. MetaNetX MNXR603.
- meso-2,6-Diaminoheptanedioate + H2O + NADP+ <=> H+ + L-2-Amino-6-oxopimelate + NADPH + Ammonium in the cytoplasm. Meso-diaminopimelate D-dehydrogenase (EC 1.4.1.16), encoded by ERR2230065.contigs.RAST.CDS.1237. MetaNetX MNXR93769.
- 2-Amino-4-hydroxy-6-hydroxymethyl-7,8-dihydropteridine + 4-Aminobenzoate => Dihydropteroate + H2O in the cytoplasm. dihydropteroate synthase (EC 2.5.1.15), encoded by ERR2230065.contigs.RAST.CDS.2005. MetaNetX MNXR1587.
- ATP + Dihydropteroate + L-glutamate => ADP + 7,8-Dihydrofolate + H+ + phosphate in the cytoplasm. dihydrofolate synthase (EC 6.3.2.12), encoded by (ERR2230065.contigs.RAST.CDS.285 or ERR2230065.contigs.RAST.CDS.2008) and (ERR2230065.contigs.RAST.CDS.2008 or ERR2230065.contigs.RAST.CDS.285). MetaNetX MNXR32670.
- 7,8-Dihydrofolate + NADP+ <=> Folate + NADPH in the cytoplasm. dihydrofolate reductase (EC 1.5.1.3), encoded by ERR2230065.contigs.RAST.CDS.1260. MetaNetX MNXR2269.
- 7,8-Dihydrofolate + H+ + NADPH <=> NADP+ + 5,6,7,8-Tetrahydrofolate in the cytoplasm. Dihydrofolate Reductase (EC 1.5.1.3), encoded by ERR2230065.contigs.RAST.CDS.1260. Rhea 15012; KEGG R00939; MetaNetX MNXR97401.
- ATP + L-glutamate + 5,6,7,8-Tetrahydrofolate => ADP + H+ + phosphate + Tetrahydrofolyl-[Glu](2) in the cytoplasm. TetrahydrofolateL-glutamate gamma-ligase (ADP-forming) (EC 6.3.2.17), encoded by (ERR2230065.contigs.RAST.CDS.2008 or ERR2230065.contigs.RAST.CDS.285) and (ERR2230065.contigs.RAST.CDS.2008 or ERR2230065.contigs.RAST.CDS.285). MetaNetX MNXR82872.
- ATP + Formate + 5,6,7,8-Tetrahydrofolate => 10-Formyltetrahydrofolate + ADP + phosphate in the cytoplasm. Formate-Tetrahydrofolate Ligase (EC 6.3.2.17), encoded by ERR2230065.contigs.RAST.CDS.2438. MetaNetX MNXR2319.
- 10-Formyltetrahydrofolate + ATP + 4 L-glutamate => 10-formyltetrahydrofolate-[Glu](5) + ADP + 3 H2O + H+ + phosphate in the cytoplasm. Folylpolyglutamate Synthetase (10Fthf) (EC 6.3.2.17), encoded by (ERR2230065.contigs.RAST.CDS.285 or ERR2230065.contigs.RAST.CDS.2008) and (ERR2230065.contigs.RAST.CDS.285 or ERR2230065.contigs.RAST.CDS.2008). MetaNetX MNXR81305.
- H2O + 5,10-Methenyltetrahydrofolate <=> 10-Formyltetrahydrofolate + H+ in the cytoplasm. Methenyltetrahydrofolate Cyclohydrolase (EC 3.5.4.9), encoded by ERR2230065.contigs.RAST.CDS.2438 or (ERR2230065.contigs.RAST.CDS.2439 and ERR2230065.contigs.RAST.CDS.2439). Rhea 23703; KEGG R01655; MetaNetX MNXR101748.
- 5-formyltetrahydrofolate(2-) + ATP => ADP + 5,10-Methenyltetrahydrofolate + phosphate in the cytoplasm. 5-Formethyltetrahydrofolate Cyclo-Ligase (EC 6.3.3.2), encoded by ERR2230065.contigs.RAST.CDS.1534. Rhea 10491; KEGG R02301; MetaNetX MNXR99668.
- 5,10-Methylenetetrahydrofolate + NADP+ <=> 5,10-Methenyltetrahydrofolate + NADPH in the cytoplasm. Methylenetetrahydrofolate Dehydrogenase (NADP) (EC 1.5.1.5), encoded by ERR2230065.contigs.RAST.CDS.2439 and ERR2230065.contigs.RAST.CDS.2439. Rhea 22815; KEGG R01220; MetaNetX MNXR101749.
- 2-Amino-4-hydroxy-6-hydroxymethyl-7,8-dihydropteridine + ATP => 2-Amino-4-hydroxy-6-hydroxymethyl-7,8-dihydropteridine diphosphate + AMP + H+ in the cytoplasm. 2-amino-4-hydroxy-6-hydroxymethyldihydropteridine diphosphokinase (EC 2.7.6.3), encoded by ERR2230065.contigs.RAST.CDS.2004. MetaNetX MNXR55638.
- 2-Amino-4-hydroxy-6-hydroxymethyl-7,8-dihydropteridine diphosphate + 4-Aminobenzoate => Dihydropteroate + Diphosphate in the cytoplasm. dihydropteroate synthase (EC 2.5.1.15), encoded by ERR2230065.contigs.RAST.CDS.2005. MetaNetX MNXR69004.
- 5-Methyltetrahydrofolate + NADP+ <=> 2 H+ + 5,10-Methylenetetrahydrofolate + NADPH in the cytoplasm. methylenetetrahydrofolate reductase NADPH2 (EC 1.5.1.20), encoded by ERR2230065.contigs.RAST.CDS.2338. MetaNetX MNXR3645.
- GTP + H2O => Formamidopyrimidine nucleoside triphosphate in the cytoplasm. GTP 7, 8-8, 9-Dihydrolase (EC 3.5.4.16), encoded by ERR2230065.contigs.RAST.CDS.2007. MetaNetX MNXR2834.
- Formamidopyrimidine nucleoside triphosphate + H2O => 2,5-Diaminopyrimidine nucleoside triphosphate + Formate + H+ in the cytoplasm. Formamidopyrimidine Nucleoside Triphosphate 7, 8-8, 9-Dihydrolase (EC 3.5.4.16), encoded by ERR2230065.contigs.RAST.CDS.2007. MetaNetX MNXR85297.
- 2,5-Diaminopyrimidine nucleoside triphosphate => 2,5-Diamino-6-(5-triphosphoryl-3,4-trihydroxy-2-oxopentyl)- amino-4-oxopyrimidine in the cytoplasm. GTP 7, 8-8, 9-Dihydrolase (EC 3.5.4.16), encoded by ERR2230065.contigs.RAST.CDS.2007. MetaNetX MNXR74388.
- 7,8-dihydroneopterin 3-triphosphate(4-) + H2O => 2,5-Diamino-6-(5-triphosphoryl-3,4-trihydroxy-2-oxopentyl)- amino-4-oxopyrimidine in the cytoplasm. 2-Amino-4-Hydroxy-6- (Erythro-1, 2, 3-Trihydroxypropyl) Dihydropteridine Triphosphate 7, 8-8, 9-Dihydrolase (EC 3.5.4.16), encoded by ERR2230065.contigs.RAST.CDS.2007. MetaNetX MNXR74304.